Organism: Bos taurus
Category: Metabolite Pathway / Metabolic
Propagated by homology from SMP0034305

Summary:
A triglyceride (TG, triacylglycerol, TAG, or triacylglyceride) is an ester derived from glycerol and three fatty acids. Triglycerides are the main constituents of body fat in humans and other animals, as well as vegetable fat. They are also present in the blood to enable the bidirectional transference of adipose fat and blood glucose from the liver, and are a major component of human skin oils. (Wikipedia) De novo biosynthesis of triglycerides is also known as the phosphatidic acid pathway, and it is mainly associated with the liver and adipose tissue. All membrane-localized enzymes are coloured dark green in the image. First, dihydroxyacetone phosphate (or glycerone phosphate) from glycolysis is used by the cytosolic enzyme glycerol-3-phosphate dehydrogenase [NAD(+)] to synthesize sn-glycerol 3-phosphate. Second, the mitochondrial outer membrane enzyme glycerol-3-phosphate acyltransferase esterifies an acyl-group to the sn-1 position of sn-glycerol 3-phosphate to form 1-acyl-sn-glycerol 3-phosphate (lysophosphatidic acid or LPA). The next three steps are localized to the endoplasmic reticulum membrane. The enzyme 1-acyl-sn-glycerol-3-phosphate acyltransferase converts LPA into phosphatidic acid (1,2-diacyl-sn-glycerol 3-phosphate) by esterifying an acyl-group to the sn-2 position of the glycerol backbone. Next, magnesium-dependent phosphatidate phosphatase catalyzes the conversion of phosphatidic acid into diacylglycerol. Last, the enzyme diacylglycerol O-acyltransferase synthesizes triacylglycerol from diacylglycerol and a fatty acyl-CoA.

Proteins:
Glycerol-3-phosphate dehydrogenase [NAD(+)], cytoplasmic (GPD1, Q5EA88)

Metabolites:
Coenzyme A; DG(20:0/i-20:0/0:0); Dihydroxyacetone phosphate; Eicosanoyl-CoA; Glycerol 3-phosphate; Hydrogen Ion; Isoeicosanoyl-CoA; LysoPA(20:0/0:0); NAD; NADH; PA(20:0/i-20:0); Phosphate; Tetradecanoyl-CoA ; TG(20:0/i-20:0/14:0); Water

Reactions among these elements:
1. Dihydroxyacetone phosphate + NADH => Glycerol 3-phosphate + NAD; catalyst: Glycerol-3-phosphate dehydrogenase [NAD(+)], cytoplasmic (GPD1)
2. Eicosanoyl-CoA + Glycerol 3-phosphate => Coenzyme A + LysoPA(20:0/0:0); catalyst: Glycerol-3-phosphate acyltransferase (GNPAT)
3. LysoPA(20:0/0:0) + Isoeicosanoyl-CoA => Coenzyme A + PA(20:0/i-20:0); catalyst: 1-Acyl-sn-glycerol-3-phosphate acyltransferase (AGPAT1)
4. PA(20:0/i-20:0) + Water => DG(20:0/i-20:0/0:0) + Phosphate; catalyst: Phosphatidate phosphatase
5. DG(20:0/i-20:0/0:0) + Tetradecanoyl-CoA  => TG(20:0/i-20:0/14:0) + Coenzyme A; catalyst: Diacylglycerol O-acyltransferase

References:
PMID 16305752, PMID 16276094, PMID 11860120, PMID 19393038, PMID 11827942, PMID 12077321

Pathway: De Novo Triacylglycerol Biosynthesis TG(20:0/i-20:0/14:0) (SMP0159992)